One subsystem of AGORA2 Escherichia coli p0305293 1, a genome-scale metabolic model of Escherichia coli p0305293 1, version 2.01: 27 reactions and 28 genes.

1. 3-hydroxycinnamate hydroxylase, EC 1.14.13.-
   3-hydroxycinnamic acid + H+ + NADH + O2 -> 2,3-dihydroxicinnamic acid + H2O + NAD+  (cytosol)
   Genes: ECP03052931_RS02600

2. 3-(3-hydroxy-phenyl)propionate hydroxylase, EC 1.14.13.-
   3-(3-hydroxy-phenyl)propionate + H+ + NADH + O2 -> 3-(2,3-Dihydroxyphenyl)propanoate + H2O + NAD+  (cytosol)
   Genes: ECP03052931_RS02600

3. Cinnamate dioxygenase, EC 1.14.12.19, 1.14.12.-
   trans-Cinnamate + H+ + NADH + O2 -> cis-3-(3-carboxyethenyl)-3,5-cyclohexadiene-1,2-diol + NAD+  (cytosol)
   Genes: ECP03052931_RS15160 or ECP03052931_RS15165

4. 2,3-dihydroxycinnamate dehydrogenase, EC 1.3.1.87
   cis-3-(3-carboxyethenyl)-3,5-cyclohexadiene-1,2-diol + NAD+ -> 2,3-dihydroxicinnamic acid + H+ + NADH  (cytosol)
   Genes: ECP03052931_RS15175

5. 3-deoxy-D-arabino-heptulosonate 7-phosphate synthetase, EC 4.1.2.15
   D-Erythrose 4-phosphate + H2O + Phosphoenolpyruvate -> 2-Dehydro-3-deoxy-D-arabino-heptonate 7-phosphate + phosphate  (cytosol)
   Genes: unknown gene and (ECP03052931_RS10690 or ECP03052931_RS04550 or ECP03052931_RS15505) and unknown gene

6. 3-dehydroquinate synthase, EC 4.2.3.4
   2-Dehydro-3-deoxy-D-arabino-heptonate 7-phosphate -> 3-Dehydroquinate + phosphate  (cytosol)
   Genes: ECP03052931_RS20855

7. 3-dehydroquinate dehydratase, irreversible, EC 4.2.1.10
   3-Dehydroquinate -> 3-Dehydroshikimate + H2O  (cytosol)
   Genes: ECP03052931_RS10625

8. shikimate dehydrogenase, EC 1.1.1.25
   3-Dehydroshikimate + H+ + NADPH <-> NADP+ + Shikimate  (cytosol)
   Genes: ECP03052931_RS20375 or ECP03052931_RS10620

9. shikimate kinase, EC 2.7.1.71
   ATP + Shikimate -> ADP + H+ + Shikimate 5-phosphate  (cytosol)
   Genes: 1116089.3.4168_1.peg

10. 3-phosphoshikimate 1-carboxyvinyltransferase, EC 2.5.1.19
   Phosphoenolpyruvate + Shikimate 5-phosphate <-> 5-O-(1-Carboxyvinyl)-3-phosphoshikimate + phosphate  (cytosol)
   Genes: 1116089.3.1127_6.peg

11. chorismate synthase, EC 4.2.3.5
   5-O-(1-Carboxyvinyl)-3-phosphoshikimate -> chorismate + phosphate  (cytosol)
   Genes: 1116089.3.2844_9.peg

12. chorismate mutase, EC 5.4.99.5
   chorismate -> Prephenate  (cytosol)
   Genes: 1116089.3.3097_10_13.peg or 1116089.3.3098_10_23.peg

13. L-arogenate:2-oxoglutarate aminotransferase, EC 2.6.1.57
   L-Arogenate + Oxaloacetate <-> L-aspartate + Prephenate  (cytosol)
   Genes: 1116089.3.1147_21.peg or 1116089.3.2518_20.peg or 1116089.3.4900_16.peg or 1116089.3.5072_21.peg

14. prephenate dehydratase, EC 4.2.1.51
   H+ + Prephenate -> CO2 + H2O + keto-phenylpyruvate  (cytosol)
   Genes: 1116089.3.3097_10_13.peg

15. Phenylalanine Transaminase, EC 2.6.1.1, 2.6.1.42, 2.6.1.5, 2.6.1.57, 2.6.1.58, 2.6.1.9
   2-Oxoglutarate + L-phenylalanine <-> L-glutamate + keto-phenylpyruvate  (cytosol)
   Genes: 1116089.3.1147_21.peg or 1116089.3.2518_20.peg or 1116089.3.4900_16.peg or 1116089.3.5072_21.peg

16. Phenylpyruvate:Oxygen Oxidoreductase (Hydroxylating, Decarboxylating), EC 1.13.11.27
   O2 + keto-phenylpyruvate -> 2-Hydroxyphenylacetate + CO2  (cytosol)
   Genes: ECP03052931_RS25345

17. 2-hydroxy-6-ketonona-2,4-dienedioic acid hydrolase, EC 3.7.1.-
   H2O + 2-Hydroxy-6-oxonona-2,4-diene-1,9-dioate -> H+ + 2-Oxopent-4-enoate + Succinate  (cytosol)
   Genes: ECP03052931_RS02610

18. 2-oxopent-4-enoate hydratase, EC 4.2.1.80
   H2O + 2-Oxopent-4-enoate -> 4-Hydroxy-2-oxopentanoate  (cytosol)
   Genes: ECP03052931_RS02615

19. 4-hydroxy-2-oxopentanoate aldolase, EC 4.1.3.39
   4-Hydroxy-2-oxopentanoate -> Acetaldehyde + Pyruvate  (cytosol)
   Genes: ECP03052931_RS02625

20. 2-hydroxy-6-ketononotrienedioate hydrolase, EC 3.7.1.14
   H2O + 2-hydroxy-6-ketononatrienedioate -> Fumarate + H+ + 2-Oxopent-4-enoate  (cytosol)
   Genes: ECP03052931_RS02610

21. Melilotate 3-monooxygenase, EC 1.14.13.4
   H+ + Melilotate + NADH + O2 -> 3-(2,3-Dihydroxyphenyl)propanoate + H2O + NAD+  (cytosol)
   Genes: ECP03052931_RS02600

22. Phenylpropanoate Dioxygenase, EC 1.14.12.19
   H+ + NADH + O2 + Phenylpropanoate -> cis-3-(3-carboxyethyl)-3,5-cyclohexadiene-1,2-diol + NAD+  (cytosol)
   Genes: ECP03052931_RS15160 or ECP03052931_RS15165 or (ECP03052931_RS15170 and ECP03052931_RS15180)

23. 2,3-dihydroxyphenylpropionate dehydrogenase, EC 1.3.1.87
   cis-3-(3-carboxyethyl)-3,5-cyclohexadiene-1,2-diol + NAD+ -> 3-(2,3-Dihydroxyphenyl)propanoate + H+ + NADH  (cytosol)
   Genes: ECP03052931_RS15175

24. Phenylacetaldehyde:NAD+ Oxidoreductase Phenylalanine Metabolism Styrene Degradation, EC 1.2.1.5
   H2O + NAD+ + phenylacetaldehyde -> 2 H+ + NADH + phenylacetate  (cytosol)
   Genes: ECP03052931_RS08750

25. Phenylacetate Coenzyme A Ligase, EC 6.2.1.30
   ATP + CoA + phenylacetate -> AMP + phenylacetyl-CoA(4-) + Diphosphate  (cytosol)
   Genes: ECP03052931_RS08815

26. predicted multicomponent oxygenase/reductase subunit for phenylacetic acid degradation, EC 1.14.13.149
   H2O + O2 + phenylacetyl-CoA(4-) -> cis-dihydrodiol derivative of phenylacetyl-CoA  (cytosol)

27. Beta-ketoadipyl-CoA thiolase, EC 2.3.1.16
   CoA + cis-dihydrodiol derivative of phenylacetyl-CoA + H2O -> Acetyl-CoA + 3-hydroxyadipyl-CoA  (cytosol)

Subsystem: Phenylalanine metabolism